Drug metabolism - cytochrome P450 in Campylobacter jejuni subsp. jejuni 00-2538
Subsystem of 1380768.3 (emmamglass/PATHGENN), a genome-scale metabolic model of Campylobacter jejuni subsp. jejuni 00-2538. It holds 3 reactions and 1 gene.
The model file names no subsystems; reactions are grouped by the subsystem or pathway that their identifiers have in BiGG, VMH, KEGG or MetaCyc, so a group may be only a fragment of its pathway.
Identifiers like xyl:ET495_11770 are KEGG genes, often of other species, which seem to stand in for this genome's matching genes.

1. 2-phenyl-1,3-propanediol monocarbamate:NAD+ oxidoreductase, EC 1.1.1.1
   2-Phenyl-1,3-propanediol monocarbamate + NAD <-> 3-Carbamoyl-2-phenylpropionaldehyde + NADH + H+  (cytosol)
   Genes: xyl:ET495_11770

2. 4-hydroxy-5-phenyltetrahydro-1,3-oxazin-2-one:NAD+ oxidoreductase, EC 1.1.1.1
   4-Hydroxy-5-phenyltetrahydro-1,3-oxazin-2-one + NAD -> 5-Phenyl-1,3-oxazinane-2,4-dione + NADH + H+  (cytosol)
   Genes: xyl:ET495_11770

3. alcophosphamide:NAD+ oxidoreductase, EC 1.1.1.1
   Aldophosphamide + NADH + H+ <-> Alcophosphamide + NAD  (cytosol)
   Genes: xyl:ET495_11770